Path2Models BMID000000141389: Aminobenzoate degradation
Organism: Desulfurispirillum indicum (strain ATCC BAA-1389 / S5)
2 reactions and 2 genes.
The model assigns no subsystems; reactions are grouped by the KEGG pathway of their KEGG reaction, so a group may be only a fragment of its pathway. Arrows are two-way because the pipeline did not curate directions.

reaction | equation | compartment | EC | gene rule | PMID
Benzoyl phosphate phosphohydrolase | H2O + Benzoyl phosphate <-> 2 H(+) + benzoate + phosphate | intracellular | 3.6.1.7 | Selin_2509 | -
(S)-3-Hydroxybutanoyl-CoA hydro-lyase | H2O + crotonoyl-CoA(4-) <-> (S)-3-hydroxybutanoyl-CoA(4-) | intracellular | 4.2.1.-, 4.2.1.116, 4.2.1.17, 4.2.1.55 | MetaCyc_GHGZ_1429_MONOMER | -